A KEGG organism pathway
Organism: Geobacter sp. M21 (Prokaryotes > Bacteria > Thermodesulfobacteriota > Geobacter)
Derived from the reference map by orthology, which does not show that the pathway is active here.

Reaction sequence 1:
1) IMP => Xanthosine 5'-phosphate. IMP + NAD+ + H2O <=> Xanthosine 5'-phosphate + NADH + H+ (R01130, EC 1.1.1.205). Catalysed by IMP dehydrogenase: GM21_0781.
2) Xanthosine 5'-phosphate => GMP. ATP + Xanthosine 5'-phosphate + Ammonia <=> AMP + Diphosphate + GMP (R01230, EC 6.3.5.2). Catalysed by GMP synthase (glutamine-hydrolysing): GM21_0782. Alternatively: ATP + Xanthosine 5'-phosphate + L-Glutamine + H2O <=> AMP + Diphosphate + GMP + L-Glutamate (R01231, EC 6.3.5.2). Catalysed by GMP synthase (glutamine-hydrolysing): GM21_0782.
3) GMP <=> GDP. ATP + GMP <=> ADP + GDP (R00332, EC 2.7.4.8). Catalysed by guanylate kinase: GM21_1050.
4) GDP <=> GTP. ATP + GDP <=> ADP + GTP (R00330, EC 2.7.4.6). Catalysed by nucleoside-diphosphate kinase: GM21_2559.

Reaction sequence 2:
1) UMP <=> UDP. ATP + UMP <=> ADP + UDP (R00158, EC 2.7.4.22). Catalysed by uridylate kinase: GM21_1487.
2) UDP <=> UTP. ATP + UDP <=> ADP + UTP (R00156, EC 2.7.4.6). Catalysed by nucleoside-diphosphate kinase: GM21_2559.
3) UTP => CTP. ATP + UTP + Ammonia <=> ADP + Orthophosphate + CTP (R00571, EC 6.3.4.2). Catalysed by CTP synthase: GM21_2613. Alternatively: ATP + UTP + L-Glutamine + H2O <=> ADP + Orthophosphate + CTP + L-Glutamate (R00573, EC 6.3.4.2). Catalysed by CTP synthase: GM21_2613.
4) CTP <=> CDP. ATP + CDP <=> ADP + CTP (R00570, EC 2.7.4.6). Catalysed by nucleoside-diphosphate kinase: GM21_2559.

Reaction sequence 3:
1) IMP => N6-(1,2-Dicarboxyethyl)-AMP. GTP + IMP + L-Aspartate <=> GDP + Orthophosphate + N6-(1,2-Dicarboxyethyl)-AMP (R01135, EC 6.3.4.4). Catalysed by adenylosuccinate synthase: GM21_0565.
2) N6-(1,2-Dicarboxyethyl)-AMP => AMP. N6-(1,2-Dicarboxyethyl)-AMP <=> Fumarate + AMP (R01083, EC 4.3.2.2). Catalysed by adenylosuccinate lyase: GM21_1887.
3) AMP <=> ADP. ATP + AMP <=> 2 ADP (R00127, EC 2.7.4.3). Catalysed by adenylate kinase: GM21_3307.
4) ADP <=> ATP. ATP + NDP <=> ADP + Nucleoside triphosphate (R00331, EC 2.7.4.6). Catalysed by nucleoside-diphosphate kinase: GM21_2559.

Reaction sequence 4:
1) ADP => dADP. dADP + Thioredoxin disulfide + H2O <=> Thioredoxin + ADP (R02017, EC 1.17.4.1). Catalysed by ribonucleoside-diphosphate reductase alpha chain: GM21_3073.
2) dADP <=> dATP. ATP + dADP <=> ADP + dATP (R01137, EC 2.7.4.6). Catalysed by nucleoside-diphosphate kinase: GM21_2559.
3) New starting compound: GDP => dGDP. dGDP + Thioredoxin disulfide + H2O <=> GDP + Thioredoxin (R02019, EC 1.17.4.1). Catalysed by ribonucleoside-diphosphate reductase alpha chain: GM21_3073.
4) dGDP <=> dGTP. ATP + dGDP <=> ADP + dGTP (R01857, EC 2.7.4.6). Catalysed by nucleoside-diphosphate kinase: GM21_2559.
5) New starting compound: CDP => dCDP. dCDP + Thioredoxin disulfide + H2O <=> Thioredoxin + CDP (R02024, EC 1.17.4.1). Catalysed by ribonucleoside-diphosphate reductase alpha chain: GM21_3073.
6) dCDP <=> dCTP. ATP + dCDP <=> ADP + dCTP (R02326, EC 2.7.4.6). Catalysed by nucleoside-diphosphate kinase: GM21_2559.
7) New starting compound: UDP <=> dUDP. dUDP + Thioredoxin disulfide + H2O <=> Thioredoxin + UDP (R02018, EC 1.17.4.1). Catalysed by ribonucleoside-diphosphate reductase alpha chain: GM21_3073.
8) dUDP <=> dUTP. ATP + dUDP <=> ADP + dUTP (R02331, EC 2.7.4.6). Catalysed by nucleoside-diphosphate kinase: GM21_2559.

Reaction sequence 5:
1) UDP <=> dUDP. Reaction R02018 (GM21_3073), as in step 7 of reaction sequence 4.
2) dUDP <=> dUTP. Reaction R02331 (GM21_2559), as in step 8 of reaction sequence 4.
3) dUTP => dUMP. dUTP + H2O <=> dUMP + Diphosphate (R02100, EC 3.6.1.23). Catalysed by dUTP diphosphatase: GM21_2974.
4) dUMP => dTMP. 5,10-Methylenetetrahydrofolate + dUMP + NADPH + H+ <=> Tetrahydrofolate + dTMP + NADP+ (R06613, EC 2.1.1.148). Catalysed by thymidylate synthase (FAD): GM21_3806.
5) dTMP => dTDP. ATP + dTMP <=> ADP + dTDP (R02094, EC 2.7.4.9). Catalysed by dTMP kinase: GM21_1059.
6) dTDP <=> dTTP. ATP + dTDP <=> ADP + dTTP (R02093, EC 2.7.4.6). Catalysed by nucleoside-diphosphate kinase: GM21_2559.

Reaction sequence 6 (genes listed for only part of it):
1) AMP => IMP. Reaction R00181. No gene is listed for this step.
2) IMP => Inosine. IMP + H2O <=> Inosine + Orthophosphate (R01126, EC 3.1.3.5, 3.1.3.-). Catalysed by 5'/3'-nucleotidase: GM21_1555; GMP/IMP 5'-nucleotidase: GM21_2986.
3) From the substrate of step 1: AMP => Adenosine. AMP + H2O <=> Adenosine + Orthophosphate (R00183, EC 3.1.3.5). Catalysed by 5'/3'-nucleotidase: GM21_1555.
4) Adenosine => Inosine. Adenosine + H2O <=> Inosine + Ammonia (R01560, EC 3.5.4.4). Catalysed by purine-nucleoside/S-methyl-5'-thioadenosine phosphorylase / adenosine deaminase: GM21_3460.
5) Inosine <=> Hypoxanthine. Inosine + Orthophosphate <=> Hypoxanthine + alpha-D-Ribose 1-phosphate (R01863, EC 2.4.2.1). Catalysed by purine-nucleoside/S-methyl-5'-thioadenosine phosphorylase / adenosine deaminase: GM21_3460; purine/pyrimidine-nucleoside phosphorylase: GM21_1187.
6) Hypoxanthine => Xanthine. Reaction R01768 or R01769. No gene is listed for this step.
7) Xanthine => Urate. Reaction R02103 or R02107. No gene is listed for this step.

Reaction sequence 7 (genes listed for only part of it):
1) GMP => Guanosine. GMP + H2O <=> Guanosine + Orthophosphate (R01227, EC 3.1.3.5, 3.1.3.-). Catalysed by 5'/3'-nucleotidase: GM21_1555; GMP/IMP 5'-nucleotidase: GM21_2986.
2) Guanosine <=> Guanine. Guanosine + Orthophosphate <=> Guanine + alpha-D-Ribose 1-phosphate (R02147, EC 2.4.2.1). Catalysed by purine-nucleoside/S-methyl-5'-thioadenosine phosphorylase / adenosine deaminase: GM21_3460; purine/pyrimidine-nucleoside phosphorylase: GM21_1187.
3) Guanine => Xanthine. Reaction R01676. No gene is listed for this step.
4) Xanthine => Urate. Reaction R02103 or R02107. No gene is listed for this step.

Further reactions:
* Adenine <=> AMP. AMP + Diphosphate <=> Adenine + 5-Phospho-alpha-D-ribose 1-diphosphate (R00190, EC 2.4.2.7). Catalysed by adenine phosphoribosyltransferase: GM21_1558.
* Hypoxanthine => IMP. IMP + Diphosphate <=> Hypoxanthine + 5-Phospho-alpha-D-ribose 1-diphosphate (R01132, EC 2.4.2.8). Catalysed by hypoxanthine phosphoribosyltransferase: GM21_0554.
* GMP => IMP. IMP + Ammonia + NADP+ <=> GMP + NADPH + H+ (R01134, EC 1.7.1.7). Catalysed by GMP reductase: GM21_0078.
* dGTP => Deoxyguanosine. dGTP + H2O <=> Deoxyguanosine + Triphosphate (R01856, EC 3.1.5.1). Catalysed by dGTPase: GM21_2316.
* dGMP => Deoxyguanosine. dGMP + H2O <=> Deoxyguanosine + Orthophosphate (R01968, EC 3.1.3.5). Catalysed by 5'/3'-nucleotidase: GM21_1555.
* Guanine => GMP. GMP + Diphosphate <=> Guanine + 5-Phospho-alpha-D-ribose 1-diphosphate (R01229, EC 2.4.2.8). Catalysed by hypoxanthine phosphoribosyltransferase: GM21_0554.
* dGMP <=> dGDP. ATP + dGMP <=> ADP + dGDP (R02090, EC 2.7.4.8). Catalysed by guanylate kinase: GM21_1050.
* Uracil => UMP. UMP + Diphosphate <=> Uracil + 5-Phospho-alpha-D-ribose 1-diphosphate (R00966, EC 2.4.2.9). Catalysed by uracil phosphoribosyltransferase: GM21_0480; pyrimidine operon attenuation protein / uracil phosphoribosyltransferase: GM21_2313.
* UMP => Uridine. UMP + H2O <=> Uridine + Orthophosphate (R00963, EC 3.1.3.5). Catalysed by 5'/3'-nucleotidase: GM21_1555.
* Uridine <=> Uracil. Uridine + Orthophosphate <=> Uracil + alpha-D-Ribose 1-phosphate (R01876, EC 2.4.2.2). Catalysed by purine/pyrimidine-nucleoside phosphorylase: GM21_1187.
* CMP => Cytidine. CMP + H2O <=> Cytidine + Orthophosphate (R00511, EC 3.1.3.5). Catalysed by 5'/3'-nucleotidase: GM21_1555.
* CMP <=> CDP. ATP + CMP <=> ADP + CDP (R00512, EC 2.7.4.25). Catalysed by CMP/dCMP kinase: GM21_0993.
* Cytidine <=> Cytosine. Cytidine + Orthophosphate <=> Cytosine + alpha-D-Ribose 1-phosphate (R02296, EC 2.4.2.2). Catalysed by purine/pyrimidine-nucleoside phosphorylase: GM21_1187.
* dCMP => dUMP. dCMP + H2O <=> dUMP + Ammonia (R01663, EC 3.5.4.12). Catalysed by dCMP deaminase: GM21_1224.
* dUMP => dUDP. ATP + dUMP <=> ADP + dUDP (R02098, EC 2.7.4.9). Catalysed by dTMP kinase: GM21_1059.
* dUMP => Deoxyuridine. dUMP + H2O <=> Deoxyuridine + Orthophosphate (R02102, EC 3.1.3.5). Catalysed by 5'/3'-nucleotidase: GM21_1555.
* dCMP => Deoxycytidine. dCMP + H2O <=> Deoxycytidine + Orthophosphate (R01664, EC 3.1.3.5). Catalysed by 5'/3'-nucleotidase: GM21_1555.
* dCMP <=> dCDP. ATP + dCMP <=> ADP + dCDP (R01665, EC 2.7.4.25). Catalysed by CMP/dCMP kinase: GM21_0993.
* dCTP => dUTP. dCTP + H2O <=> dUTP + Ammonia (R02325, EC 3.5.4.13). Catalysed by dCTP deaminase: GM21_2067.
* dTMP => Thymidine. dTMP + H2O <=> Thymidine + Orthophosphate (R01569, EC 3.1.3.5). Catalysed by 5'/3'-nucleotidase: GM21_1555.
* Thymidine <=> Thymine. Thymidine + Orthophosphate <=> Thymine + 2-Deoxy-D-ribose 1-phosphate (R01570, EC 2.4.2.2). Catalysed by purine/pyrimidine-nucleoside phosphorylase: GM21_1187.
* dTTP => dTMP. dTTP + H2O <=> dTMP + Diphosphate (R11323, EC 3.6.1.9, 3.6.1.-). Catalysed by nucleoside triphosphate diphosphatase: GM21_0909; nucleoside triphosphate pyrophosphatase: GM21_1532.
* Adenosine <=> Adenine. Adenosine + Orthophosphate <=> Adenine + alpha-D-Ribose 1-phosphate (R01561, EC 2.4.2.1). Catalysed by purine-nucleoside/S-methyl-5'-thioadenosine phosphorylase / adenosine deaminase: GM21_3460; purine/pyrimidine-nucleoside phosphorylase: GM21_1187.
* Xanthine => Xanthosine 5'-phosphate. Xanthosine 5'-phosphate + Diphosphate <=> Xanthine + 5-Phospho-alpha-D-ribose 1-diphosphate (R02142, EC 2.4.2.8). Catalysed by hypoxanthine phosphoribosyltransferase: GM21_0554.
* Xanthosine 5'-phosphate => Xanthosine. Xanthosine 5'-phosphate + H2O <=> Xanthosine + Orthophosphate (R02719, EC 3.1.3.5). Catalysed by 5'/3'-nucleotidase: GM21_1555.
* Xanthosine <=> Xanthine. Xanthosine + Orthophosphate <=> Xanthine + alpha-D-Ribose 1-phosphate (R02297, EC 2.4.2.1). Catalysed by purine/pyrimidine-nucleoside phosphorylase: GM21_1187.
* ATP => AMP. ATP + H2O <=> AMP + Diphosphate (R00087, EC 3.6.1.9). Catalysed by nucleoside triphosphate diphosphatase: GM21_0909.
* GTP => GMP. GTP + H2O <=> GMP + Diphosphate (R00426, EC 3.6.1.9). Catalysed by nucleoside triphosphate diphosphatase: GM21_0909.
* UTP => UMP. UTP + H2O <=> UMP + Diphosphate (R00662, EC 3.6.1.9, 3.6.1.-). Catalysed by nucleoside triphosphate diphosphatase: GM21_0909; nucleoside triphosphate pyrophosphatase: GM21_1532; UTP pyrophosphatase: GM21_3432.
* CTP => CMP. CTP + H2O <=> CMP + Diphosphate (R00515, EC 3.6.1.9, 3.6.1.-). Catalysed by nucleoside triphosphate diphosphatase: GM21_0909; nucleoside triphosphate pyrophosphatase: GM21_1532.
* XTP => Xanthosine 5'-phosphate. XTP + H2O <=> Xanthosine 5'-phosphate + Diphosphate (R02720, EC 3.6.1.66). Catalysed by XTP/dITP diphosphohydrolase: GM21_3069.
* dIDP <=> dITP. ATP + dIDP <=> ADP + dITP (R03530, EC 2.7.4.6). Catalysed by nucleoside-diphosphate kinase: GM21_2559.
* dITP => 2'-Deoxyinosine 5'-phosphate. dITP + H2O <=> 2'-Deoxyinosine 5'-phosphate + Diphosphate (R03531, EC 3.6.1.66). Catalysed by XTP/dITP diphosphohydrolase: GM21_3069.
* 2'-Deoxyinosine 5'-phosphate => Deoxyinosine. 2'-Deoxyinosine 5'-phosphate + H2O <=> Deoxyinosine + Orthophosphate (R12958, EC 3.1.3.5). Catalysed by 5'/3'-nucleotidase: GM21_1555.
* IDP <=> ITP. ATP + IDP <=> ADP + ITP (R00722, EC 2.7.4.6). Catalysed by nucleoside-diphosphate kinase: GM21_2559.
* dAMP <=> dADP. ATP + dAMP <=> ADP + dADP (R01547, EC 2.7.4.3). Catalysed by adenylate kinase: GM21_3307.
* dAMP => Deoxyadenosine. dAMP + H2O <=> Deoxyadenosine + Orthophosphate (R02088, EC 3.1.3.5). Catalysed by 5'/3'-nucleotidase: GM21_1555.

This pathway is Nucleotide metabolism - Geobacter sp. M21.
KEGG pathway gem01232
Class: Pathway map

Modules complete in this genome:
* Adenine ribonucleotide biosynthesis, IMP => ADP,ATP (M00049)
* Guanine ribonucleotide biosynthesis, IMP => GDP,GTP (M00050)
* Pyrimidine ribonucleotide biosynthesis, UMP => UDP/UTP,CDP/CTP (M00052)
